One subsystem of KBase model GCF_001618885.1, a genome-scale metabolic model of Staphylococcus condimenti: 4 reactions and 5 genes.
The model file names no subsystems; reactions are grouped by the subsystem or pathway that their identifiers have in BiGG, VMH, KEGG or MetaCyc, so a group may be only a fragment of its pathway.

reaction | equation | compartment | EC | gene rule | PMID
D-erythrose 4-phosphate:NAD+ oxidoreductase | H2O + NAD + D-Erythrose4-phosphate → NADH + 2 H+ + 4-Phosphoerythronate | cytosol | 1.2.1.72 | A4G25_RS05545 | -
NAD-dependent threonine 4-phosphate dehydrogenase | NAD + 4-(Phosphonooxy)-threonine ⇌ NADH + H+ + 2-Amino-3-oxo-4-phosphonooxybutyrate | cytosol | 1.1.1.262 | A4G25_RS08440 | -
O-Phospho-4-hydroxy-L-threonine phospho-lyase (adding water) | H2O + 4-(Phosphonooxy)-threonine → Phosphate + 4-Hydroxy-L-threonine | cytosol | 4.2.3.1 | A4G25_RS02610 | -
Pyridoxal 5-phosphate synthase | L-Glutamine + Glyceraldehyde3-phosphate + D-Ribulose5-phosphate → 3 H2O + Phosphate + Pyridoxal phosphate + L-Glutamate + H+ | cytosol | - | A4G25_RS06795 or A4G25_RS06800 | -

Genes: A4G25_RS05545, A4G25_RS08440, A4G25_RS02610, A4G25_RS06795, A4G25_RS06800

Subsystem: Vitamin B6 metabolism